# Cardiolipin Biosynthesis CL(15:0/19:0/i-20:0/i-24:0) (PW305782)

Organism: Mus musculus
Category: Metabolic
Propagated by homology from PW223808

## Description
Cardiolipin (CL) is an important component of the inner mitochondrial membrane where it constitutes about 20% of the total lipid composition. It is essential for the optimal function of numerous enzymes that are involved in mitochondrial energy metabolism (Wikipedia). Cardiolipin biosynthesis occurs mainly in the mitochondria, but there also exists an alternative synthesis route for CDP-diacylglycerol that takes place in the endoplasmic reticulum. This second route may supplement this pathway. All membrane-localized enzymes are coloured dark green in the image. First, dihydroxyacetone phosphate (or glycerone phosphate) from glycolysis is used by the cytosolic enzyme glycerol-3-phosphate dehydrogenase [NAD(+)] to synthesize sn-glycerol 3-phosphate. Second, the mitochondrial outer membrane enzyme glycerol-3-phosphate acyltransferase esterifies an acyl-group to the sn-1 position of sn-glycerol 3-phosphate to form 1-acyl-sn-glycerol 3-phosphate (lysophosphatidic acid or LPA). Third, the enzyme 1-acyl-sn-glycerol-3-phosphate acyltransferase converts LPA into phosphatidic acid (PA or 1,2-diacyl-sn-glycerol 3-phosphate) by esterifying an acyl-group to the sn-2 position of the glycerol backbone. PA is then transferred to the inner mitochondrial membrane to continue cardiolipin synthesis. Fourth, magnesium-dependent phosphatidate cytidylyltransferase catalyzes the conversion of PA into CDP-diacylglycerol. Fifth, CDP-diacylglycerol--glycerol-3-phosphate 3-phosphatidyltransferase synthesizes phosphatidylglycerophosphate (PGP). Sixth, phosphatidylglycerophosphatase and protein-tyrosine phosphatase dephosphorylates PGP to form phosphatidylglycerol (PG). Last, cardiolipin synthase catalyzes the synthesis of cardiolipin by transferring a phosphatidyl group from a second CDP-diacylglycerol to PG. It requires a divalent metal cation cofactor.

## Reactions among these elements
1. Dihydroxyacetone phosphate + NADH => Glycerol 3-phosphate + NAD; catalyst: Glycerol-3-phosphate dehydrogenase [NAD(+)], cytoplasmic (Gpd1)
2. CDP-DG(15:0/15:0) + Glycerol 3-phosphate => PGP(15:0/15:0) + Cytidine monophosphate; catalyst: CDP-diacylglycerol--glycerol-3-phosphate 3-phosphatidyltransferase, mitochondrial

## Proteins
Glycerol-3-phosphate dehydrogenase [NAD(+)], cytoplasmic (Gpd1, P13707); Glycerol-3-phosphate dehydrogenase [NAD(+)], cytoplasmic (Gpd1, Q5DTS5); 1-Acyl-sn-glycerol-3-phosphate acyltransferase epsilon (Agpat5, Q9D1E8); 1-acyl-sn-glycerol-3-phosphate acyltransferase epsilon (Agpat5, Q8CGN6); Phosphatidate cytidylyltransferase 2 (Cds2, Q99L43); Phosphatidate cytidylyltransferase 2 (Cds2, Q6NSU1); CDP-diacylglycerol--glycerol-3-phosphate 3-phosphatidyltransferase, mitochondrial (Pgs1, Q8BHF7); CDP-diacylglycerol--glycerol-3-phosphate 3-phosphatidyltransferase, mitochondrial (Pgs1, Q8R4R7); Phosphatidylglycerophosphatase and protein-tyrosine phosphatase 1 (Ptpmt1, Q66GT5); Phosphatidylglycerophosphatase and protein-tyrosine phosphatase 1 (Ptpmt1, Q9D622); Glycerol-3-phosphate acyltransferase; Cardiolipin synthase

## Genes in the diagram
Gpam, Crls1

## Metabolites
CDP-DG(15:0/15:0); Coenzyme A; Cytidine monophosphate; Cytidine triphosphate; Dihydroxyacetone phosphate; Glycerol 3-phosphate; Hydrogen Ion; LysoPA(15:0/0:0); NAD; NADH; Oleoyl-CoA; PA(15:0/15:0); PG(16:0/16:0); PGP(15:0/15:0); Phosphate; Pyrophosphate; Tetradecanoyl-CoA ; Water